Arginine and proline metabolism in Bacteroides sp. 43_108
Subsystem of 1896974.0 (lanl/friendlyNets), a genome-scale metabolic model of Bacteroides sp. 43_108. It holds 12 reactions and 11 genes.
The model file names no subsystems; reactions are grouped by the subsystem or pathway that their identifiers have in BiGG, VMH, KEGG or MetaCyc, so a group may be only a fragment of its pathway.

1. ATP:L-glutamate 5-phosphotransferase (rxn00179_c0), EC 2.7.2.11
   L-Glutamate + ATP → L-Glutamyl 5-phosphate + ADP  (cytosol)
   Genes: OKZ25614.1

2. L-glutamate-5-semialdehyde:NADP+ 5-oxidoreductase (phosphorylating) (rxn02373_c0), EC 1.2.1.41
   NADPH + H+ + L-Glutamyl 5-phosphate → L-Glutamate5-semialdehyde + NADP + Phosphate  (cytosol)
   Genes: OKZ25613.1

3. L-glutamate 5-semialdehyde dehydratase (spontaneous) (rxn02374_c0)
   L-Glutamate5-semialdehyde → H2O + H+ + 1-Pyrroline-5-carboxylate  (cytosol)

4. L-Proline:NADP+ 5-oxidoreductase (rxn00931_c0), EC 1.5.1.2
   NADP + L-Proline ⇌ 1-Pyrroline-5-carboxylate + NADPH + 2 H+  (cytosol)
   Genes: OKZ20282.1

5. L-Proline:NAD+ 5-oxidoreductase (rxn00929_c0), EC 1.5.1.2
   NAD + L-Proline ⇌ NADH + 2 H+ + 1-Pyrroline-5-carboxylate  (cytosol)
   Genes: OKZ20282.1

6. Acetyl-CoA:L-glutamate N-acetyltransferase (rxn00192_c0), EC 2.3.1.1
   Acetyl-CoA + L-Glutamate → N-Acetyl-L-glutamate + CoA + H+  (cytosol)
   Genes: OKZ20969.1 or OKZ23905.1

7. carbamoyl-phosphate:N2-succinyl-L-ornithine carbamoyltransferase (rxn14372_c0), EC 2.1.3.11
   Carbamoylphosphate + N2-Succinyl-L-ornithine + H+ → N-Succinyl-L-citrulline + Phosphate  (cytosol)
   Genes: OKZ21231.1

8. N-acetyl-L-glutamate-5-semialdehyde:NADP+ 5-oxidoreductase (phosphrylating) (rxn02465_c0), EC 1.2.1.38
   n-acetylglutamyl-phosphate + NADPH + H+ → 2-Acetamido-5-oxopentanoate + NADP + Phosphate  (cytosol)
   Genes: OKZ27065.1

9. Agmatine iminohydrolase (rxn01029_c0), EC 3.5.3.12
   Agmatine + H2O → NH3 + N-Carbamoylputrescine  (cytosol)
   Genes: OKZ20936.1

10. N-Carbamoylputrescine amidohydrolase (rxn00853_c0), EC 3.5.1.53
   N-Carbamoylputrescine + H2O + 2 H+ → Putrescine + CO2 + NH3  (cytosol)
   Genes: OKZ23939.1

11. carboxyspermidine:NADP+ oxidoreductase (rxn15947_c0), EC 1.5.1.-, 1.5.1.43
   NADPH + H+ + Putrescine + L-Aspartate4-semialdehyde ⇌ H2O + NADP + (2S)-2-amino-5-[(3-aminopropyl)amino]pentanoate  (cytosol)
   Genes: OKZ18136.1

12. carboxyspermidine carboxy-lyase (spermidine-forming) (rxn15949_c0), EC 4.1.1.-, 4.1.1.96
   (2S)-2-amino-5-[(3-aminopropyl)amino]pentanoate + H+ → Spermidine + CO2  (cytosol)
   Genes: OKZ17447.1

Genes: OKZ25614.1, OKZ20969.1, OKZ23905.1, OKZ21231.1, OKZ20282.1, OKZ23939.1, OKZ25613.1, OKZ27065.1, OKZ20936.1, OKZ17447.1, OKZ18136.1